Pathway: DNA replication - Mycoplasma sp. 1654_15
KEGG pathway mycp03030
Organism: Mycoplasma sp. 1654_15 (Prokaryotes > Bacteria > Mycoplasmatota > Mycoplasma)
Derived from the reference map by orthology, which does not show that the pathway is active here.
Only part of this genome's gene assignments is listed here.
Class: Genetic Information Processing > Replication and repair

[Genes]
ligA (HF996_03350): DNA ligase (NAD+) [K01972; EC 6.5.1.2]
dnaB (HF996_02690): replicative DNA helicase [K02314; EC 5.6.2.3]
dnaG (HF996_01710): DNA primase [K02316; EC 2.7.7.101]
dnaE (HF996_01245): DNA polymerase III subunit alpha [K02337; EC 2.7.7.7]
dnaX (HF996_03400): DNA polymerase III subunit gamma/tau [K02343; EC 2.7.7.7]
HF996_00500: PolC-type DNA polymerase III [K03763; EC 2.7.7.7]
